One subsystem of AGORA2 Bacillus cereus BDRD ST196, a genome-scale metabolic model of Bacillus cereus BDRD ST196, version 2.01: 4 reactions and 5 genes.

reaction | equation | compartment | EC | gene rule | PMID
(R)-reticuline:NADP+ oxidoreductase | 1,2-Dehydroreticulinium + NADPH <=> NADP+ + (R)-Reticuline | cytosol | - | BCERE0014_RS11725 | -
S-Adenosyl-L-methionine:unsaturated-phospholipid methyltransferase | S-Adenosyl-L-methionine + Phospholipid olefinic fatty acid <=> S-Adenosyl-L-homocysteine + H+ + Phospholipid methylene fatty acid | cytosol | - | WP_002141031.1 or BCERE0014_RS06840 | -
S-Adenosyl-L-methionine: Avermectin B2a aglycone methyltransferase | Avermectin B2a aglycone + S-Adenosyl-L-methionine <=> S-Adenosyl-L-homocysteine + Avermectin A2a aglycone + H+ | cytosol | - | BCERE0014_RS05335 or WP_002030397.1 | -
S-adenosyl-L-homocysteine:Norgalanthamine N-methyltransferase | S-Adenosyl-L-methionine + Epinorgalanthamine <=> S-Adenosyl-L-homocysteine + Galanthamine + H+ | cytosol | - | WP_002030397.1 or BCERE0014_RS05335 | -

Genes: BCERE0014_RS11725, WP_002141031.1, BCERE0014_RS06840, BCERE0014_RS05335, WP_002030397.1

Subsystem: Isoquinoline alkaloid biosynthesis